# Cardiolipin Biosynthesis CL(18:2(9Z,12Z)/22:6(4Z,7Z,10Z,13Z,16Z,19Z)/20:5(5Z,8Z,11Z,14Z,17Z)/22:5(7Z,10Z,13Z,16Z,19Z)) (SMP0218824)

Organism: Homo sapiens
Category: Metabolite Pathway / Metabolic

## Description
Cardiolipin (CL) is an important component of the inner mitochondrial membrane where it constitutes about 20% of the total lipid composition. It is essential for the optimal function of numerous enzymes that are involved in mitochondrial energy metabolism (Wikipedia). Cardiolipin biosynthesis occurs mainly in the mitochondria, but there also exists an alternative synthesis route for CDP-diacylglycerol that takes place in the endoplasmic reticulum. This second route may supplement this pathway. All membrane-localized enzymes are coloured dark green in the image. First, dihydroxyacetone phosphate (or glycerone phosphate) from glycolysis is used by the cytosolic enzyme glycerol-3-phosphate dehydrogenase [NAD(+)] to synthesize sn-glycerol 3-phosphate. Second, the mitochondrial outer membrane enzyme glycerol-3-phosphate acyltransferase esterifies an acyl-group to the sn-1 position of sn-glycerol 3-phosphate to form 1-acyl-sn-glycerol 3-phosphate (lysophosphatidic acid or LPA). Third, the enzyme 1-acyl-sn-glycerol-3-phosphate acyltransferase converts LPA into phosphatidic acid (PA or 1,2-diacyl-sn-glycerol 3-phosphate) by esterifying an acyl-group to the sn-2 position of the glycerol backbone. PA is then transferred to the inner mitochondrial membrane to continue cardiolipin synthesis. Fourth, magnesium-dependent phosphatidate cytidylyltransferase catalyzes the conversion of PA into CDP-diacylglycerol. Fifth, CDP-diacylglycerol--glycerol-3-phosphate 3-phosphatidyltransferase synthesizes phosphatidylglycerophosphate (PGP). Sixth, phosphatidylglycerophosphatase and protein-tyrosine phosphatase dephosphorylates PGP to form phosphatidylglycerol (PG). Last, cardiolipin synthase catalyzes the synthesis of cardiolipin by transferring a phosphatidyl group from a second CDP-diacylglycerol to PG. It requires a divalent metal cation cofactor.

## References
PMID 16678169, PMID 21173190, PMID 22409430, PMID 18238778, PMID 24549054, PMID 7772607, PMID 14702039, PMID 17974005